# Metabolic pathways - Desulfovibrio sp. 86 (part 3 of 4)
KEGG pathway delf01100
Organism: Desulfovibrio sp. 86 (Prokaryotes > Bacteria > Thermodesulfobacteriota > Desulfovibrio)
Genes are placed on KEGG's reference pathway by orthology. The organism may not use every step.
Only part of this genome's gene assignments is listed here.

[Glycogen degradation, glycogen => glucose-6P (module M00855, partly present)]
(1) Starch <=> D-Glucose 1-phosphate. Starch + Orthophosphate <=> Amylose + D-Glucose 1-phosphate (R02111, EC 2.4.1.1). Catalysed by glycogen phosphorylase/synthase: DESU86_2219.
(2) D-Glucose 1-phosphate <=> D-Glucose 6-phosphate (R08639, EC 5.4.2.2). Catalysed by phosphoglucomutase: celB (DESU86_3327); phosphomannomutase / phosphoglucomutase: xanA.

[Guanine ribonucleotide degradation, GMP => Urate (module M00959, partly present)]
(1) GMP <=> Guanosine. GMP + H2O <=> Guanosine + Orthophosphate (R01227, EC 3.1.3.5). Catalysed by 5'/3'-nucleotidase: surE (DESU86_1523).
(2) Guanosine <=> Guanine. Reaction R02147.
(3) Guanine <=> Xanthine. Guanine + H2O <=> Xanthine + Ammonia (R01676, EC 3.5.4.3). Catalysed by guanine deaminase: guaD (DESU86_3175).
(4) Xanthine <=> Urate. Reaction R02103 or R02107.

[CDP-Abe biosynthesis, Glc-1P => CDP-Abe (module M01030, partly present)]
(1) D-Glucose 1-phosphate <=> CDP-glucose. CTP + D-Glucose 1-phosphate <=> Diphosphate + CDP-glucose (R00956, EC 2.7.7.33). Catalysed by glucose-1-phosphate cytidylyltransferase: rfbF (DESU86_0554).
(2) CDP-glucose <=> CDP-4-dehydro-6-deoxy-D-glucose. CDP-glucose <=> CDP-4-dehydro-6-deoxy-D-glucose + H2O (R02426, EC 4.2.1.45). Catalysed by CDP-glucose 4,6-dehydratase: rfbG (DESU86_0555).
(3) CDP-4-dehydro-6-deoxy-D-glucose <=> CDP-4-dehydro-3,6-dideoxy-D-glucose. Reaction R03391 or R03392.
(4) CDP-4-dehydro-3,6-dideoxy-D-glucose <=> CDP-abequose. Reaction R08711.

[Further reactions]
* Succinate <=> Fumarate. Quinone + Succinate <=> Hydroquinone + Fumarate (R02164, EC 1.3.5.1). Catalysed by succinate dehydrogenase iron-sulfur subunit: sdhB (DESU86_2489), SDHB (DESU86_2562); succinate dehydrogenase iron-sulfur subunit: frdB (DESU86_2686).
* Succinyl-CoA <=> Succinate semialdehyde. Succinyl-CoA + NADPH + H+ <=> Succinate semialdehyde + NADP+ + CoA (R09280, EC 1.2.1.76). Catalysed by succinate-semialdehyde dehydrogenase: DESU86_0494.
* Acetyl-CoA <=> Pyruvate. 2 Reduced ferredoxin + Acetyl-CoA + CO2 + 2 H+ <=> 2 Oxidized ferredoxin + Pyruvate + CoA (R01196, EC 1.2.7.1, 1.2.7.11). Catalysed by 2-oxoglutarate/2-oxoacid ferredoxin oxidoreductase subunit alpha: vorB (DESU86_1502), korA (DESU86_2700); pyruvate-ferredoxin/flavodoxin oxidoreductase: por (DESU86_1955).
* Acetyl-CoA <=> Pyruvate. Pyruvate + CoA + Oxidized flavodoxin <=> Acetyl-CoA + CO2 + Reduced flavodoxin (R10866, EC 1.2.8.1). Catalysed by pyruvate-ferredoxin/flavodoxin oxidoreductase: por.
* Succinate <=> Succinyl-CoA. ATP + Succinate + CoA <=> ADP + Orthophosphate + Succinyl-CoA (R00405, EC 6.2.1.5). Catalysed by succinyl-CoA synthetase alpha subunit: sucD (DESU86_0492); succinyl-CoA synthetase beta subunit: sucC (DESU86_0493).
* Succinyl-CoA <=> 2-Oxoglutarate. 2 Reduced ferredoxin + Succinyl-CoA + CO2 + 2 H+ <=> 2 Oxidized ferredoxin + 2-Oxoglutarate + CoA (R01197, EC 1.2.7.11, 1.2.7.3). Catalysed by 2-oxoglutarate/2-oxoacid ferredoxin oxidoreductase subunit alpha: vorB, korA.
* 2-Oxoglutarate + Acetyl-CoA <=> (R)-2-Hydroxybutane-1,2,4-tricarboxylate. Acetyl-CoA + H2O + 2-Oxoglutarate <=> (R)-2-Hydroxybutane-1,2,4-tricarboxylate + CoA (R00271, EC 2.3.3.14). Catalysed by homocitrate synthase NifV: nifV-ALPHA (DESU86_2150), DESU86_2151.
* 2-Oxoglutarate <=> L-Glutamate. L-Glutamate + NADP+ + H2O <=> 2-Oxoglutarate + Ammonia + NADPH + H+ (R00248, EC 1.4.1.13, 1.4.1.4). Catalysed by glutamate dehydrogenase (NADP+): gdh (DESU86_0041); glutamate synthase (NADPH) small chain: sudA (DESU86_1072), sudA (DESU86_1370).
* 6-(Hydroxymethyl)-7,8-dihydropterin <=> 6-Hydroxymethyl-7,8-dihydropterin diphosphate. ATP + 6-(Hydroxymethyl)-7,8-dihydropterin <=> AMP + 6-Hydroxymethyl-7,8-dihydropterin diphosphate (R03503, EC 2.7.6.3). Catalysed by 2-amino-4-hydroxy-6-hydroxymethyldihydropteridine diphosphokinase: folK (DESU86_0004).
* 6-(Hydroxymethyl)-7,8-dihydropterin <=> Dihydropteroate. 6-(Hydroxymethyl)-7,8-dihydropterin + 4-Aminobenzoate <=> Dihydropteroate + H2O (R03066, EC 2.5.1.15). Catalysed by dihydropteroate synthase: folP (DESU86_2646).
* 6-Hydroxymethyl-7,8-dihydropterin diphosphate <=> Dihydropteroate. 6-Hydroxymethyl-7,8-dihydropterin diphosphate + 4-Aminobenzoate <=> Diphosphate + Dihydropteroate (R03067, EC 2.5.1.15). Catalysed by dihydropteroate synthase: folP.
* 5'-Methylthioadenosine <=> S-Methyl-5-thio-D-ribose 1-phosphate. 5'-Methylthioadenosine + Orthophosphate <=> Adenine + S-Methyl-5-thio-D-ribose 1-phosphate (R01402, EC 2.4.2.28). Catalysed by 5'-methylthioadenosine phosphorylase: mtnP (DESU86_0201).
* S-Methyl-5-thio-D-ribose 1-phosphate <=> S-Methyl-5-thio-D-ribulose 1-phosphate (R04420, EC 5.3.1.23). Catalysed by methylthioribose-1-phosphate isomerase: mtnA (DESU86_1711).
* trans-Anhydromevalonate 5-phosphate <=> Isopentenyl phosphate. trans-Anhydromevalonate 5-phosphate <=> Isopentenyl phosphate + CO2 (R12895, EC 4.1.1.126). Catalysed by flavin prenyltransferase: vdcB (DESU86_1793).
* 5-Oxopentanoate <=> Glutarate. 5-Oxopentanoate + NAD+ + H2O <=> Glutarate + NADH + H+ (R02401, EC 1.2.1.20). Catalysed by succinate-semialdehyde dehydrogenase / glutarate-semialdehyde dehydrogenase: gabD.
* L-Lysine <=> D-Lysine (R00460, EC 5.1.1.10). Catalysed by amino-acid racemase: ygeA (DESU86_2023).
* L-2-Aminoadipate <=> 2-Oxoadipate. L-2-Aminoadipate + 2-Oxoglutarate <=> 2-Oxoadipate + L-Glutamate (R01939, EC 2.6.1.39). Catalysed by 2-aminoadipate transaminase: lysN (DESU86_2548).
* Hydroxypyruvate <=> D-Glycerate. D-Glycerate + NAD+ <=> Hydroxypyruvate + NADH + H+ (R01388, EC 1.1.1.29). Catalysed by glycerate dehydrogenase: hprA (DESU86_2600).
* D-Glycerate <=> 2-Phospho-D-glycerate. D-Glycerate + ATP <=> 2-Phospho-D-glycerate + ADP (R08572, EC 2.7.1.165). Catalysed by glycerate 2-kinase: glxK (DESU86_1904), garK (DESU86_2972).
* D-Glucono-1,5-lactone 6-phosphate <=> 6-Phospho-D-gluconate. D-Glucono-1,5-lactone 6-phosphate + H2O <=> 6-Phospho-D-gluconate (R02035, EC 3.1.1.31). Catalysed by 6-phosphogluconolactonase: DESU86_0070.
* Glyoxylate + L-Glutamate <=> 2-Oxoglutarate + Glycine. Glycine + 2-Oxoglutarate <=> Glyoxylate + L-Glutamate (R00372, EC 2.6.1.-). Catalysed by 2-aminoadipate transaminase: lysN.
* Glyoxylate <=> Glycine. L-Alanine + Glyoxylate <=> Pyruvate + Glycine (R00369, EC 2.6.1.-). Catalysed by 2-aminoadipate transaminase: lysN.
* Glycine <=> Ammonia. Glycine + Tetrahydrofolate + NAD+ <=> 5,10-Methylenetetrahydrofolate + Ammonia + CO2 + NADH + H+ (R01221, EC 1.4.1.27). Catalysed by glycine cleavage system T protein (aminomethyltransferase): gcvT (DESU86_2521); glycine cleavage system H protein: gcvH (DESU86_2522), gcvH (DESU86_2671).
* Malonyl-[acp] methyl ester <=> 3-Ketoglutaryl-[acp] methyl ester. Malonyl-[acp] methyl ester + Malonyl-[acyl-carrier protein] <=> 3-Ketoglutaryl-[acp] methyl ester + CO2 + Acyl-carrier protein (R10115, EC 2.3.1.179). Catalysed by 3-oxoacyl-[acyl-carrier-protein] synthase II: fabF.
* Enoylglutaryl-[acp] methyl ester <=> Glutaryl-[acp] methyl ester. Enoylglutaryl-[acp] methyl ester + NADPH + H+ <=> Glutaryl-[acp] methyl ester + NADP+ (R10118, EC 1.3.1.10). Catalysed by enoyl-[acyl-carrier protein] reductase I: fabI.
* Glutaryl-[acp] methyl ester <=> 3-Ketopimeloyl-[acp] methyl ester. Glutaryl-[acp] methyl ester + Malonyl-[acyl-carrier protein] <=> 3-Ketopimeloyl-[acp] methyl ester + CO2 + Acyl-carrier protein (R10119, EC 2.3.1.179). Catalysed by 3-oxoacyl-[acyl-carrier-protein] synthase II: fabF.
* Enoylpimeloyl-[acp] methyl ester <=> Pimeloyl-[acyl-carrier protein] methyl ester. Enoylpimeloyl-[acp] methyl ester + NADPH + H+ <=> Pimeloyl-[acyl-carrier protein] methyl ester + NADP+ (R10122, EC 1.3.1.10). Catalysed by enoyl-[acyl-carrier protein] reductase I: fabI.
* D-Ribulose 1-phosphate <=> Glycerone phosphate. D-Ribulose 1-phosphate <=> Glycerone phosphate + Glycolaldehyde (R12696, EC 4.1.2.17). Catalysed by L-fuculose-phosphate aldolase: DESU86_1553.
* GTP <=> 2,5-Diamino-6-(5-phospho-D-ribosylamino)pyrimidin-4(3H)-one. GTP + 4 H2O <=> Formate + 2,5-Diamino-6-(5-phospho-D-ribosylamino)pyrimidin-4(3H)-one + 2 Orthophosphate (R00425, EC 3.5.4.25). Catalysed by 3,4-dihydroxy 2-butanone 4-phosphate synthase / GTP cyclohydrolase II: ribBA (DESU86_1242).
* D-Ribulose 5-phosphate <=> L-3,4-Dihydroxybutan-2-one 4-phosphate. D-Ribulose 5-phosphate <=> L-3,4-Dihydroxybutan-2-one 4-phosphate + Formate (R07281, EC 4.1.99.12). Catalysed by 3,4-dihydroxy 2-butanone 4-phosphate synthase: ribB (DESU86_1739); 3,4-dihydroxy 2-butanone 4-phosphate synthase / GTP cyclohydrolase II: ribBA.
* 5-Amino-6-(1-D-ribitylamino)uracil + L-3,4-Dihydroxybutan-2-one 4-phosphate <=> 6,7-Dimethyl-8-(D-ribityl)lumazine. 5-Amino-6-(1-D-ribitylamino)uracil + L-3,4-Dihydroxybutan-2-one 4-phosphate <=> 6,7-Dimethyl-8-(D-ribityl)lumazine + 2 H2O + Orthophosphate (R04457, EC 2.5.1.78). Catalysed by 6,7-dimethyl-8-ribityllumazine synthase: ribH (DESU86_2836).
* 6,7-Dimethyl-8-(D-ribityl)lumazine <=> Riboflavin. 2 6,7-Dimethyl-8-(D-ribityl)lumazine <=> Riboflavin + 5-Amino-6-(1-D-ribitylamino)uracil (R00066, EC 2.5.1.9). Catalysed by riboflavin synthase: ribE (DESU86_2837).
* 1-Deoxy-D-xylulose 5-phosphate + Iminoglycine + Thiocarboxy-[sulfur-carrier protein] <=> 2-[(2R,5Z)-2-Carboxy-4-methylthiazol-5(2H)-ylidene]ethyl phosphate. 1-Deoxy-D-xylulose 5-phosphate + Iminoglycine + Thiocarboxy-[sulfur-carrier protein] <=> 2-[(2R,5Z)-2-Carboxy-4-methylthiazol-5(2H)-ylidene]ethyl phosphate + Sulfur-carrier protein + 2 H2O (R10247, EC 2.8.1.10). Catalysed by thiazole synthase: thiG (DESU86_1279).
* 4-Hydroxy-3-polyprenylbenzoate <=> 2-Polyprenylphenol. 2-Polyprenylphenol + CO2 <=> 4-Hydroxy-3-polyprenylbenzoate (R04985, EC 4.1.1.98). Catalysed by flavin prenyltransferase: vdcB.
* L-Homoserine <=> O-Succinyl-L-homoserine. Succinyl-CoA + L-Homoserine <=> CoA + O-Succinyl-L-homoserine (R01777, EC 2.3.1.46). Catalysed by homoserine O-succinyltransferase/O-acetyltransferase: metAA (DESU86_0233).
* L-Homocysteine <=> L-Methionine. 5-Methyltetrahydropteroyltri-L-glutamate + L-Homocysteine <=> Tetrahydropteroyltri-L-glutamate + L-Methionine (R04405, EC 2.1.1.14). Catalysed by 5-methyltetrahydropteroyltriglutamate--homocysteine methyltransferase: metE (DESU86_1473).
* Phenylacetic acid <=> Phenylacetyl-CoA. ATP + Phenylacetic acid + CoA <=> AMP + Diphosphate + Phenylacetyl-CoA (R02539, EC 6.2.1.30). Catalysed by phenylacetate-CoA ligase: DESU86_1675, DESU86_2392.
* Oxaloacetate <=> L-Aspartate. L-Aspartate + 2-Oxoglutarate <=> Oxaloacetate + L-Glutamate (R00355, EC 2.6.1.1). Catalysed by aspartate aminotransferase: aspC (DESU86_1404).
* Coenzyme M 7-mercaptoheptanoylthreonine-phosphate heterodisulfide <=> Coenzyme B + Coenzyme M. Coenzyme B + Coenzyme M + 2 Oxidized ferredoxin <=> Coenzyme M 7-mercaptoheptanoylthreonine-phosphate heterodisulfide + 2 Reduced ferredoxin + 2 H+ (R11931, EC 1.8.7.3). Catalysed by heterodisulfide reductase subunit A2: hdrA (DESU86_1203).
* Coenzyme M 7-mercaptoheptanoylthreonine-phosphate heterodisulfide <=> Coenzyme B + Coenzyme M. Coenzyme M 7-mercaptoheptanoylthreonine-phosphate heterodisulfide + Dihydromethanophenazine <=> Coenzyme B + Coenzyme M + Methanophenazine (R04540, EC 1.8.98.1). Catalysed by heterodisulfide reductase subunit D: DESU86_2672.
* Coenzyme M 7-mercaptoheptanoylthreonine-phosphate heterodisulfide <=> Coenzyme B + Coenzyme M. Coenzyme B + Coenzyme M + 2 Coenzyme F420 + 2 Reduced ferredoxin + 2 H+ <=> Coenzyme M 7-mercaptoheptanoylthreonine-phosphate heterodisulfide + 2 Reduced coenzyme F420 + 2 Oxidized ferredoxin (R11928, EC 1.8.98.4). Catalysed by heterodisulfide reductase subunit A2: hdrA.
* Coenzyme M 7-mercaptoheptanoylthreonine-phosphate heterodisulfide <=> Coenzyme B + Coenzyme M. Coenzyme B + Coenzyme M + 2 Reduced ferredoxin + 2 H+ <=> Coenzyme M 7-mercaptoheptanoylthreonine-phosphate heterodisulfide + 2 Oxidized ferredoxin + 2 Hydrogen (R11943, EC 1.8.98.5). Catalysed by heterodisulfide reductase subunit A2: hdrA.
* Coenzyme M 7-mercaptoheptanoylthreonine-phosphate heterodisulfide <=> Coenzyme B + Coenzyme M. Coenzyme B + Coenzyme M + 2 Reduced ferredoxin + 2 CO2 + 2 H+ <=> Coenzyme M 7-mercaptoheptanoylthreonine-phosphate heterodisulfide + 2 Oxidized ferredoxin + 2 Formate (R11944, EC 1.8.98.6). Catalysed by heterodisulfide reductase subunit A2: hdrA.
* Anthraniloyl-CoA <=> 2-Methylquinolin-4-ol. Anthraniloyl-CoA + 2 Malonyl-CoA <=> 2-Methylquinolin-4-ol + 3 CO2 + 3 CoA (R12049, EC 2.3.1.-). Catalysed by acyl carrier protein: acpP (DESU86_2842).
* Indoleglycerol phosphate <=> Indole. Indoleglycerol phosphate <=> Indole + D-Glyceraldehyde 3-phosphate (R02340, EC 4.2.1.20). Catalysed by tryptophan synthase alpha chain: trpA (DESU86_2880).
* Pantetheine 4'-phosphate <=> Dephospho-CoA. ATP + Pantetheine 4'-phosphate <=> Diphosphate + Dephospho-CoA (R03035, EC 2.7.7.3). Catalysed by pantetheine-phosphate adenylyltransferase: coaD (DESU86_1127).
* Nitrogen <=> Ammonia. 16 ATP + Nitrogen + 8 Reduced ferredoxin + 8 H+ + 16 H2O <=> 16 Orthophosphate + 16 ADP + 8 Oxidized ferredoxin + 2 Ammonia + Hydrogen (R05185, EC 1.18.6.1). Catalysed by nitrogenase delta subunit: anfG (DESU86_0807); nitrogenase molybdenum-iron protein alpha chain: anfD (DESU86_0806), nifD (DESU86_2155); nitrogenase iron protein NifH: anfH (DESU86_0803), nifH (DESU86_2158).
* Acetate <=> Acetyl-CoA. ATP + Acetate + CoA <=> AMP + Diphosphate + Acetyl-CoA (R00235, EC 6.2.1.1). Catalysed by acetyl-CoA synthetase: acs (DESU86_0579).
* 5,10-Methylenetetrahydrofolate <=> 5-Methyltetrahydrofolate. 5-Methyltetrahydrofolate + NAD+ <=> 5,10-Methylenetetrahydrofolate + NADH + H+ (R07168, EC 1.5.1.54). Catalysed by methylenetetrahydrofolate reductase (NADH): metF (DESU86_1097).
* IMP <=> Inosine. IMP + H2O <=> Inosine + Orthophosphate (R01126, EC 3.1.3.5). Catalysed by 5'/3'-nucleotidase: surE.
* AMP <=> Adenosine. AMP + H2O <=> Adenosine + Orthophosphate (R00183, EC 3.1.3.5). Catalysed by 5'/3'-nucleotidase: surE.
* UDP-N-acetyl-alpha-D-glucosamine <=> UDP-2-acetamido-2,6-dideoxy-beta-L-arabino-hexos-4-ulose. UDP-N-acetyl-alpha-D-glucosamine <=> UDP-2-acetamido-2,6-dideoxy-beta-L-arabino-hexos-4-ulose + H2O (R09697, EC 4.2.1.115). Catalysed by UDP-N-acetylglucosamine 4,6-dehydratase: pseB (DESU86_2114).
* 2-trans,6-trans-Farnesal <=> Farnesoic acid. 2-trans,6-trans-Farnesal + NAD+ + H2O <=> Farnesoic acid + NADH + H+ (R08146, EC 1.2.1.3). Catalysed by aldehyde dehydrogenase (NAD+): aldA (DESU86_1067).
* 8-Amino-7-oxononanoate <=> 7,8-Diaminononanoate. S-Adenosyl-L-methionine + 8-Amino-7-oxononanoate <=> S-Adenosyl-4-methylthio-2-oxobutanoate + 7,8-Diaminononanoate (R03231, EC 2.6.1.62). Catalysed by adenosylmethionine---8-amino-7-oxononanoate aminotransferase: bioD (DESU86_0090).
* L-Threonine <=> 2-Oxobutanoate. L-Threonine <=> 2-Oxobutanoate + Ammonia (R00996, EC 4.3.1.19). Catalysed by threonine dehydratase: ilvA (DESU86_0593).
* Pimelate <=> Pimeloyl-CoA. ATP + Pimelate + CoA <=> AMP + Diphosphate + Pimeloyl-CoA (R03209, EC 6.2.1.14). Catalysed by 6-carboxyhexanoate--CoA ligase: bioW (DESU86_2138).
* 2,4-Bis(acetamido)-2,4,6-trideoxy-beta-L-altropyranose <=> Pseudaminic acid. 2,4-Bis(acetamido)-2,4,6-trideoxy-beta-L-altropyranose + Phosphoenolpyruvate + H2O <=> Pseudaminic acid + Orthophosphate (R09841, EC 2.5.1.97). Catalysed by pseudaminic acid synthase: pseI (DESU86_2108).
* Chorismate <=> Anthranilate. Chorismate + Ammonia <=> Anthranilate + Pyruvate + H2O (R00985, EC 4.1.3.27). Catalysed by anthranilate synthase component I: trpE (DESU86_2875).
* Chorismate <=> Anthranilate. Chorismate + L-Glutamine <=> Anthranilate + Pyruvate + L-Glutamate (R00986, EC 4.1.3.27). Catalysed by anthranilate synthase component I: trpE.
* Indoleglycerol phosphate <=> L-Tryptophan. L-Serine + Indoleglycerol phosphate <=> L-Tryptophan + D-Glyceraldehyde 3-phosphate + H2O (R02722, EC 4.2.1.20). Catalysed by tryptophan synthase alpha chain: trpA.
* L-Tyrosine <=> 3-(4-Hydroxyphenyl)pyruvate. L-Tyrosine + 2-Oxoglutarate <=> 3-(4-Hydroxyphenyl)pyruvate + L-Glutamate (R00734, EC 2.6.1.1, 2.6.1.9). Catalysed by aspartate aminotransferase: aspC; histidinol-phosphate aminotransferase: hisC.
* O-Phospho-L-homoserine <=> L-Threonine. O-Phospho-L-homoserine + H2O <=> L-Threonine + Orthophosphate (R01466, EC 4.2.3.1). Catalysed by threonine synthase: DESU86_1850.
* Pantothenate <=> D-4'-Phosphopantothenate. ATP + Pantothenate <=> ADP + D-4'-Phosphopantothenate (R03018, EC 2.7.1.33). Catalysed by type III pantothenate kinase: coaX (DESU86_1342).
* Nitrate <=> Nitrite. Nitrite + Acceptor + H2O <=> Nitrate + Reduced acceptor (R00798, EC 1.7.99.-). Catalysed by nitrate reductase (cytochrome): napA (DESU86_0841).
* Nitrate <=> Nitrite. 2 Ferrocytochrome + Nitrate <=> 2 Ferricytochrome + Nitrite + H2O (R03071, EC 1.9.6.1). Catalysed by nitrate reductase (cytochrome): napA.
* GTP <=> (8S)-3',8-Cyclo-7,8-dihydroguanosine 5'-triphosphate. GTP + S-Adenosyl-L-methionine + Reduced acceptor <=> (8S)-3',8-Cyclo-7,8-dihydroguanosine 5'-triphosphate + 5'-Deoxyadenosine + L-Methionine + Acceptor (R09394, EC 4.1.99.22). Catalysed by GTP 3',8-cyclase: moaA (DESU86_3267).
* (8S)-3',8-Cyclo-7,8-dihydroguanosine 5'-triphosphate <=> Precursor Z. (8S)-3',8-Cyclo-7,8-dihydroguanosine 5'-triphosphate + H2O <=> Precursor Z + Diphosphate (R11372, EC 4.6.1.17). Catalysed by cyclic pyranopterin monophosphate synthase: moaC (DESU86_2269).
* L-Serine <=> Pyruvate. L-Serine <=> Pyruvate + Ammonia (R00220, EC 4.3.1.19). Catalysed by threonine dehydratase: ilvA.
* 3-Aminopropanal <=> beta-Alanine. 3-Aminopropanal + NAD+ + H2O <=> beta-Alanine + NADH + H+ (R00904, EC 1.2.1.3). Catalysed by aldehyde dehydrogenase (NAD+): aldA.
* dTDP-glucose <=> dTDP-4-oxo-6-deoxy-D-glucose. dTDP-glucose <=> dTDP-4-oxo-6-deoxy-D-glucose + H2O (R06513, EC 4.2.1.46). Catalysed by dTDP-glucose 4,6-dehydratase: rmlB (DESU86_2324).
* GDP <=> GTP. ATP + GDP <=> ADP + GTP (R00330, EC 2.7.4.6). Catalysed by nucleoside-diphosphate kinase: ndk.
* L-Arginine <=> Agmatine. L-Arginine <=> Agmatine + CO2 (R00566, EC 4.1.1.19). Catalysed by arginine decarboxylase: speA (DESU86_2741).
* N4-Acetylaminobutanal <=> 4-Acetamidobutanoate. N4-Acetylaminobutanal + NAD+ + H2O <=> 4-Acetamidobutanoate + NADH + H+ (R05050, EC 1.2.1.3). Catalysed by aldehyde dehydrogenase (NAD+): aldA.
* gamma-Glutamyl-gamma-aminobutyraldehyde <=> 4-(L-gamma-Glutamylamino)butanoate. gamma-Glutamyl-gamma-aminobutyraldehyde + NAD+ + H2O <=> 4-(L-gamma-Glutamylamino)butanoate + NADH + H+ (R07417, EC 1.2.1.99). Catalysed by 4-(gamma-glutamylamino)butanal dehydrogenase: puuC (DESU86_2957).
* gamma-Glutamyl-gamma-aminobutyraldehyde <=> 4-(L-gamma-Glutamylamino)butanoate. gamma-Glutamyl-gamma-aminobutyraldehyde + NADP+ + H2O <=> 4-(L-gamma-Glutamylamino)butanoate + NADPH + H+ (R07418, EC 1.2.1.99). Catalysed by 4-(gamma-glutamylamino)butanal dehydrogenase: puuC.
* 3-Deoxy-D-manno-octulosonate <=> CMP-3-deoxy-D-manno-octulosonate. CTP + 3-Deoxy-D-manno-octulosonate <=> Diphosphate + CMP-3-deoxy-D-manno-octulosonate (R03351, EC 2.7.7.38). Catalysed by 3-deoxy-manno-octulosonate cytidylyltransferase (CMP-KDO synthetase): kdsB (DESU86_1140).
* Sulfate <=> Adenylyl sulfate. ATP + Sulfate <=> Diphosphate + Adenylyl sulfate (R00529, EC 2.7.7.4). Catalysed by sulfate adenylyltransferase: sat (DESU86_2200).
* [Protein]-S8-aminomethyldihydrolipoyllysine + Tetrahydrofolate <=> Dihydrolipoylprotein + 5,10-Methylenetetrahydrofolate + Ammonia (R04125, EC 2.1.2.10). Catalysed by glycine cleavage system T protein (aminomethyltransferase): gcvT.
* Adenylyl sulfate <=> Sulfite. AMP + Sulfite + FAD <=> Adenylyl sulfate + FADH2 (R08553, EC 1.8.99.2). Catalysed by adenylylsulfate reductase, subunit B: aprB (DESU86_1236).
* Sulfite <=> Protein-trisulfide. Protein-trisulfide + NAD+ + 3 H2O <=> Protein dithiol + Sulfite + NADH + H+ (R00861, EC 1.8.1.22). Catalysed by dissimilatory sulfite reductase alpha subunit: dsvA (DESU86_1734).
* Protein-trisulfide <=> Hydrogen sulfide. Hydrogen sulfide + Protein dithiol + 2 p-Benzoquinone <=> Protein-trisulfide + 2 Hydroquinone (R13227, EC 1.8.5.10). Catalysed by [DsrC]-trisulfide reductase subunit O: DESU86_2192.
* 2,5-Dioxopentanoate <=> 2-Oxoglutarate. 2,5-Dioxopentanoate + NADP+ + H2O <=> 2-Oxoglutarate + NADPH + H+ (R00264, EC 1.2.1.3). Catalysed by aldehyde dehydrogenase (NAD+): aldA.
* (S)-1-Pyrroline-5-carboxylate <=> L-Proline. L-Proline + NAD+ <=> (S)-1-Pyrroline-5-carboxylate + NADH + H+ (R01248, EC 1.5.1.2). Catalysed by pyrroline-5-carboxylate reductase: proC.
* Sedoheptulose 7-phosphate <=> D-glycero-alpha-D-manno-Heptose 7-phosphate (R09769, EC 5.3.1.28). Catalysed by D-sedoheptulose 7-phosphate isomerase: gmhA.
* Chorismate <=> Prephenate (R01715, EC 5.4.99.5). Catalysed by chorismate mutase / prephenate dehydratase: DESU86_2009.
* Prephenate <=> Phenylpyruvate. Prephenate <=> Phenylpyruvate + H2O + CO2 (R01373, EC 4.2.1.51). Catalysed by chorismate mutase / prephenate dehydratase: DESU86_2009.
* Phenylpyruvate <=> L-Phenylalanine. L-Phenylalanine + 2-Oxoglutarate <=> Phenylpyruvate + L-Glutamate (R00694, EC 2.6.1.1, 2.6.1.9). Catalysed by aspartate aminotransferase: aspC; histidinol-phosphate aminotransferase: hisC.
* alpha-D-Glucose 6-phosphate <=> D-Glucose 1-phosphate. D-Glucose 1-phosphate <=> alpha-D-Glucose 6-phosphate (R00959, EC 5.4.2.2). Catalysed by phosphoglucomutase: celB; phosphomannomutase / phosphoglucomutase: xanA.
* Phosphatidylserine <=> Phosphatidylethanolamine. Phosphatidylserine <=> Phosphatidylethanolamine + CO2 (R02055, EC 4.1.1.65). Catalysed by phosphatidylserine decarboxylase: psd (DESU86_2272).
* Fe-coproporphyrin III <=> Heme. Fe-coproporphyrin III + 2 S-Adenosyl-L-methionine <=> Heme + 2 CO2 + 2 5'-Deoxyadenosine + 2 L-Methionine (R12002, EC 1.3.98.6). Catalysed by AdoMet-dependent heme synthase: DESU86_1936.
* L-Ornithine <=> D-Ornithine (R00672, EC 5.1.1.10). Catalysed by amino-acid racemase: ygeA.
* L-Arogenate <=> L-Phenylalanine. L-Arogenate <=> L-Phenylalanine + H2O + CO2 (R00691, EC 4.2.1.51). Catalysed by chorismate mutase / prephenate dehydratase: DESU86_2009.
* Nitrite <=> Ammonia. Ammonia + 2 H2O + 6 Ferricytochrome c <=> Nitrite + 6 Ferrocytochrome c + 6 H+ (R05712, EC 1.7.2.2). Catalysed by nitrite reductase (cytochrome c-552): nrfA (DESU86_1814).
* UDP-N-acetyl-alpha-D-glucosamine <=> UDP-N-acetyl-D-mannosamine (R00420, EC 5.1.3.14). Catalysed by UDP-N-acetylglucosamine 2-epimerase (non-hydrolysing): wecB (DESU86_1542).
* Hexadecanoic acid <=> Palmitoyl-CoA. ATP + Hexadecanoic acid + CoA <=> AMP + Palmitoyl-CoA + Diphosphate (R01280, EC 6.2.1.3). Catalysed by long-chain-fatty-acid---CoA ligase: lcfB (DESU86_3171).
* Ubiquinone + NADH + H+ => Ubiquinol + NAD+. Ubiquinone + NADH + H+ + 4 H+ <=> Ubiquinol + NAD+ + 4 H+ (R11945, EC 7.1.1.2). Catalysed by NADH-quinone oxidoreductase subunit B: nuoB (DESU86_0405); NADH-quinone oxidoreductase subunit D: nqo (DESU86_0407); NADH-quinone oxidoreductase subunit H: ndhA (DESU86_0408); NADH-quinone oxidoreductase subunit I: nuoI (DESU86_0409); NADH-quinone oxidoreductase subunit K: nuoK (DESU86_0411); NADH-quinone oxidoreductase subunit M: nuoM (DESU86_0415); NADH-quinone oxidoreductase subunit N: nuoN (DESU86_0416); NAD(P)H-quinone oxidoreductase subunit 3: nuoA (DESU86_0404).
* D-Ribose 5-phosphate <=> 5-Phospho-alpha-D-ribose 1-diphosphate. ATP + D-Ribose 5-phosphate <=> AMP + 5-Phospho-alpha-D-ribose 1-diphosphate (R01049, EC 2.7.6.1). Catalysed by ribose-phosphate pyrophosphokinase: prs (DESU86_0374).
* D-Ribose 5-phosphate + D-Glyceraldehyde 3-phosphate + L-Glutamine <=> Pyridoxal phosphate. D-Ribose 5-phosphate + D-Glyceraldehyde 3-phosphate + L-Glutamine <=> Pyridoxal phosphate + L-Glutamate + 3 H2O + Orthophosphate (R10089, EC 4.3.3.6). Catalysed by pyridoxal 5'-phosphate synthase pdxS subunit: pdxS (DESU86_0958); pyridoxal 5'-phosphate synthase pdxT subunit: pdxT (DESU86_0957).
* Malonyl-[acyl-carrier protein] + Hexadecanoyl-[acp] <=> 3-Oxostearoyl-[acp]. Hexadecanoyl-[acp] + Malonyl-[acyl-carrier protein] <=> 3-Oxostearoyl-[acp] + Acyl-carrier protein + CO2 (R07762, EC 2.3.1.179). Catalysed by 3-oxoacyl-[acyl-carrier-protein] synthase II: fabF.
* (2E)-Octadecenoyl-[acp] <=> Octadecanoyl-[acyl-carrier protein]. (2E)-Octadecenoyl-[acp] + NADH + H+ <=> Octadecanoyl-[acyl-carrier protein] + NAD+ (R07765, EC 1.3.1.9). Catalysed by enoyl-[acyl-carrier protein] reductase I: fabI.
* Octanoic acid <=> [Lipoyl-carrier protein E2]-N6-octanoyl-L-lysine. ATP + Octanoic acid + Lipoyl-carrier protein E2 <=> [Lipoyl-carrier protein E2]-N6-octanoyl-L-lysine + AMP + Diphosphate (R12429, EC 6.3.1.20). Catalysed by lipoate---protein ligase: DESU86_2520, lplA (DESU86_2674).
* CoA <=> Acyl-carrier protein. CoA + Apo-[acyl-carrier protein] <=> Adenosine 3',5'-bisphosphate + Acyl-carrier protein (R01625, EC 2.7.8.7). Catalysed by holo-[acyl-carrier protein] synthase: acpS (DESU86_0053).
* Pantetheine 4'-phosphate <=> Dephospho-CoA. Dephospho-CoA + H2O <=> Pantetheine 4'-phosphate + AMP (R03036, EC 3.6.1.9). Catalysed by nucleoside triphosphate diphosphatase: mazG (DESU86_2336).
* Propanoyl-CoA <=> Propanoyl phosphate. Propanoyl-CoA + Orthophosphate <=> Propanoyl phosphate + CoA (R00921, EC 2.3.1.8). Catalysed by phosphate acetyltransferase: pta.
* L-Glutamate <=> L-Glutamine. L-Glutamine + H2O <=> L-Glutamate + Ammonia (R00256, EC 3.5.1.2, 6.3.5.5). Catalysed by glutaminase: ybaS (DESU86_1582); carbamoyl-phosphate synthase large subunit: carB; carbamoyl-phosphate synthase small subunit: pyrAA; phosphoribosylformylglycinamidine synthase subunit PurQ / glutaminase: purQ.
* L-Glutamate <=> D-Glutamate (R00260, EC 5.1.1.3). Catalysed by glutamate racemase: murI (DESU86_1824).
* 2-Oxoglutarate <=> L-Glutamate. 2 L-Glutamate + NADP+ <=> L-Glutamine + 2-Oxoglutarate + NADPH + H+ (R00114, EC 1.4.1.13). Catalysed by glutamate synthase (NADPH) small chain: sudA.
* (4R)-4-Hydroxy-2-oxoglutarate <=> L-erythro-4-Hydroxyglutamate. L-erythro-4-Hydroxyglutamate + 2-Oxoglutarate <=> (4R)-4-Hydroxy-2-oxoglutarate + L-Glutamate (R05052, EC 2.6.1.1). Catalysed by aspartate aminotransferase: aspC.
* Glycolaldehyde <=> Glycolate. Glycolaldehyde + NAD+ + H2O <=> Glycolate + NADH + H+ (R01333, EC 1.2.1.21). Catalysed by lactaldehyde dehydrogenase / glycolaldehyde dehydrogenase: aldA (DESU86_1432).
* Glycine <=> L-2-Amino-3-oxobutanoic acid. Acetyl-CoA + Glycine <=> CoA + L-2-Amino-3-oxobutanoic acid (R00371, EC 2.3.1.29). Catalysed by glycine C-acetyltransferase: bioF (DESU86_2139).
* Ammonia <=> Hydroxylamine. Ammonia + NAD+ + H2O <=> Hydroxylamine + NADH + H+ (R00143, EC 1.7.99.1). Catalysed by hydroxylamine reductase: hcp (DESU86_0686).
* Acetate <=> Acetyl adenylate. ATP + Acetate <=> Diphosphate + Acetyl adenylate (R00316, EC 6.2.1.1). Catalysed by acetyl-CoA synthetase: acs.
* Acetyl adenylate <=> Acetyl-CoA. Acetyl adenylate + CoA <=> AMP + Acetyl-CoA (R00236, EC 6.2.1.1). Catalysed by acetyl-CoA synthetase: acs.
* Acetaldehyde <=> Acetate. Acetaldehyde + NAD+ + H2O <=> Acetate + NADH + H+ (R00710, EC 1.2.1.3). Catalysed by aldehyde dehydrogenase (NAD+): aldA.
* Methylphosphonate <=> alpha-D-Ribose 1-methylphosphonate 5-triphosphate. ATP + Methylphosphonate <=> alpha-D-Ribose 1-methylphosphonate 5-triphosphate + Adenine (R10185, EC 2.7.8.37). Catalysed by alpha-D-ribose 1-methylphosphonate 5-triphosphate synthase subunit PhnL: phnL (DESU86_1981).
* alpha-D-Ribose 1-methylphosphonate 5-triphosphate <=> alpha-D-Ribose 1-methylphosphonate 5-phosphate. alpha-D-Ribose 1-methylphosphonate 5-triphosphate + H2O <=> alpha-D-Ribose 1-methylphosphonate 5-phosphate + Diphosphate (R10186, EC 3.6.1.63). Catalysed by alpha-D-ribose 1-methylphosphonate 5-triphosphate diphosphatase: phnM (DESU86_1980).
* D-Ribose 1,5-bisphosphate <=> 5-Phospho-alpha-D-ribose 1-diphosphate. D-Ribose 1,5-bisphosphate + ATP <=> 5-Phospho-alpha-D-ribose 1-diphosphate + ADP (R06836, EC 2.7.4.23). Catalysed by ribose 1,5-bisphosphokinase: phnN (DESU86_1979).
* (R)-Lactate <=> Methylglyoxal. (R)-Lactate <=> Methylglyoxal + H2O (R09796, EC 4.2.1.130). Catalysed by D-lactate dehydratase / protein deglycase: hchA (DESU86_2323).
* Methylglyoxal <=> Pyruvate. Methylglyoxal + NAD+ + H2O <=> Pyruvate + NADH + H+ (R00203, EC 1.2.1.22). Catalysed by lactaldehyde dehydrogenase / glycolaldehyde dehydrogenase: aldA.
* L-Cysteate <=> 3-Sulfopyruvate. L-Cysteate + 2-Oxoglutarate <=> 3-Sulfopyruvate + L-Glutamate (R02433, EC 2.6.1.1). Catalysed by aspartate aminotransferase: aspC.
* D-Alanine <=> D-Alanyl-D-alanine. ATP + 2 D-Alanine <=> ADP + Orthophosphate + D-Alanyl-D-alanine (R01150, EC 6.3.2.4). Catalysed by D-alanine-D-alanine ligase: ddl (DESU86_2620).
* L-Cysteine <=> D-Cysteine (R00903, EC 5.1.1.10). Catalysed by amino-acid racemase: ygeA.
* 3-Sulfinylpyruvate <=> 3-Sulfino-L-alanine. 3-Sulfino-L-alanine + 2-Oxoglutarate <=> 3-Sulfinylpyruvate + L-Glutamate (R02619, EC 2.6.1.1). Catalysed by aspartate aminotransferase: aspC.
* L-Cysteine + [Enzyme]-cysteine <=> [Enzyme]-S-sulfanylcysteine. [Enzyme]-cysteine + L-Cysteine <=> [Enzyme]-S-sulfanylcysteine + L-Alanine (R07460, EC 2.8.1.7). Catalysed by cysteine desulfurase: nifS (DESU86_0236).
* 3-Sulfino-L-alanine <=> Hypotaurine. 3-Sulfino-L-alanine <=> Hypotaurine + CO2 (R02466, EC 4.1.1.15). Catalysed by glutamate decarboxylase: gadA.
* Taurine <=> L-Cysteate. L-Cysteate <=> Taurine + CO2 (R01682, EC 4.1.1.15). Catalysed by glutamate decarboxylase: gadA.
